Pyrimidine metabolism in an organism or community that the file does not name
Subsystem of SRR9220737.asm1 (Gibbons-Lab/2021_microbiome_course_data), a genome-scale metabolic model of an organism or community that the file does not name. It holds 4 reactions and 3 genes.
The model file names no subsystems; reactions are grouped by the subsystem or pathway that their identifiers have in BiGG, VMH, KEGG or MetaCyc, so a group may be only a fragment of its pathway.

reaction | equation | compartment | EC | gene rule | PMID
DCTP deaminase | CTP + H2O + H+ → Ammonium + UTP | cytosol | 3.5.4.13 | k141_11_5 | -
RNTR4_2 | Reduced FMN + UTP → DUTP + FMN C17H19N4O9P + H2O | cytosol | - | k141_12_15 | -
Pyruvate kinase(5) | H+ + IDP + Phosphoenolpyruvate → ITP + Pyruvate | cytosol | 2.7.1.40 | k141_33_229 | -
RNTR3_2 | CTP + Reduced FMN → DCTP + FMN C17H19N4O9P + H2O | cytosol | - | k141_12_15 | -

Genes: k141_11_5, k141_33_229, k141_12_15